A KEGG organism pathway
Organism: Yersinia ruckeri Big Creek 74 (serotype O2) (Prokaryotes > Bacteria > Enterobacteria > Yersinia)
Derived from the reference map by orthology, which does not show that the pathway is active here.

Genes:
- UGYR_03540: flagellin [K02406]
- UGYR_03545: flagellin [K02406]
- UGYR_03550: flagellin [K02406]
- UGYR_13700: hypothetical protein [K03221]
- UGYR_05635: hypothetical protein [K07345]
- UGYR_10320: hypothetical protein [K07345]
- UGYR_10335: hypothetical protein [K07345]
- UGYR_11635: hypothetical protein [K07345]
- UGYR_11650: fimbrial protein [K07345]
- UGYR_13790: hypothetical protein [K13287]
- UGYR_13695: hypothetical protein [K22487]

The pathway described above: Shigellosis - Yersinia ruckeri Big Creek 74 (serotype O2)
KEGG pathway yrb05131
Class: Human Diseases > Infectious disease: bacterial
